One subsystem of lane122s000601_bin.5.o (franciscozorrilla/soil_auxo), a genome-scale metabolic model of an organism or community that the file does not name: 3 reactions and 2 genes.
The model file names no subsystems; reactions are grouped by the subsystem or pathway that their identifiers have in BiGG, VMH, KEGG or MetaCyc, so a group may be only a fragment of its pathway.

- Dihydroxyacetone phosphate => Methylglyoxal + Phosphate in the cytosol. Methylglyoxal synthase (EC 4.2.3.3), spontaneous (no gene).
- Reduced glutathione + Methylglyoxal => (R)-S-Lactoylglutathione in the cytosol. Lactoylglutathione lyase (EC 4.4.1.5), encoded by k141_273428_flag_1_multi_10_0000_len_33374_8.
- H2O + (R)-S-Lactoylglutathione => Reduced glutathione + H+ + D-Lactate in the cytosol. Hydroxyacylglutathione hydrolase (EC 3.1.2.6), encoded by k141_663826_flag_1_multi_5_7908_len_10599_3.

Genes: k141_663826_flag_1_multi_5_7908_len_10599_3, k141_273428_flag_1_multi_10_0000_len_33374_8

Subsystem: Methylglyoxal Metabolism